Path2Models BMID000000141666: Cyanoamino acid metabolism
Organism: Acetobacter pasteurianus IFO 3283-01-42C
6 reactions and 13 genes.
The model assigns no subsystems; reactions are grouped by the KEGG pathway of their KEGG reaction, so a group may be only a fragment of its pathway. Arrows are two-way because the pipeline did not curate directions.

reaction | equation | compartment | EC | gene rule | PMID
5,10-Methylenetetrahydrofolate:glycine hydroxymethyltransferase | (6R)-5,10-methylenetetrahydrofolate + H2O + glycine <=> L-serine + (6S)-5,6,7,8-tetrahydrofolate | intracellular | 2.1.2.1 | APA42C_19360 or APA42C_24240 or MetaCyc_GI0T_370_MONOMER or MetaCyc_GI0T_1938_MONOMER | -
(5-Glutamyl)-peptide:amino-acid 5-glutamyltransferase | H2O + gamma-Glutamyl-beta-cyanoalanine <=> H(+) + 3-cyano-L-alaninate + L-glutamate | intracellular | 2.3.2.2 | APA42C_00430 or APA42C_02770 or APA42C_12980 | -
gamma-Glutamyl-beta-aminopropiononitrile amidohydrolase | H2O + gamma-glutamyl-beta-aminopropiononitrile <=> β-aminopropionitrile + L-glutamate | intracellular | 2.3.2.2 | APA42C_00430 or APA42C_02770 or APA42C_12980 | -
Formamide amidohydrolase | formamide + H2O <=> NH4(+) + formate | intracellular | 3.5.1.49 | APA42C_01550 or MetaCyc_GI0T_155_MONOMER | -
L-Asparagine amidohydrolase | NH4(+) + L-aspartate(1-) <=> L-asparagine zwitterion + H2O | intracellular | 3.5.1.1, 3.5.1.38, 3.5.5.4 | APA42C_15480 or APA42C_17360 or MetaCyc_GI0T_1550_MONOMER | -
L-aspartate:ammonia ligase (AMP-forming) | H(+) + diphosphate(3-) + AMP + L-asparagine zwitterion <=> NH4(+) + ATP + L-aspartate(1-) | intracellular | 6.3.1.1, 6.3.5.4 | APA42C_15480 or APA42C_17360 or MetaCyc_GI0T_1738_MONOMER | -

Genes: APA42C_15480, APA42C_17360, MetaCyc_GI0T_1550_MONOMER, APA42C_19360, APA42C_24240, MetaCyc_GI0T_370_MONOMER, MetaCyc_GI0T_1938_MONOMER, APA42C_00430, APA42C_02770, APA42C_12980, APA42C_01550, MetaCyc_GI0T_155_MONOMER, MetaCyc_GI0T_1738_MONOMER